# Phosphotransferase system (PTS) - Xanthomonas campestris pv. raphani
KEGG pathway xcp02060
Organism: Xanthomonas campestris pv. raphani (Prokaryotes > Bacteria > other Gammaproteobacteria > Xanthomonas)
The steps and any description are KEGG's general ones. This genome's genes are matched to them by orthology.
Class: Environmental Information Processing > Membrane transport

The phosphoenolpyruvate (PEP)-dependent phosphotransferase system (PTS) is a major mechanism used by bacteria for uptake of carbohydrates, particularly hexoses, hexitols, and disaccharides, where the source of energy is from PEP. The PTS consists of two general components, enzyme I (EI) and histidine phosphocarrier protein (HPr), and of membrane-bound sugar specific permeases (enzymes II). Each enzyme II (EII) complex consists of one or two hydrophobic integral membrane domains (domains C and D) and two hydrophilic domains (domains A and B). EII complexes may exist as distinct proteins or as a single multidomain protein. The PTS catalyzes the uptake of carbohydrates and their conversion into their respective phosphoesters during transport. There are four successive phosphoryl transfers in the PTS. Initial autophosphorylation of EI, using PEP as a substrate, is followed by transfer of the phosphoryl group from EI to HPr. EIIA catalyzes the self-phosphoryl transfer from HPr after which the phosphoryl group is transferred to histidine or cysteine residues of EIIB. The sugar is transported through the membrane-bound EIIC and is phosphorylated by the appropriate sugar-specific EIIB.

Interactions and regulation:
* Key: -> activation, -| inhibition, => induced expression, =| repressed expression, --- binding, -+- dissociation, ..> indirect effect, -/- lost interaction, ... state change.
* ptsI -> XCR_3179 [ptsH] (phosphorylation)
* XCR_3179 [ptsH] -> XCR_3178 [manXa] (phosphorylation)
* XCR_3178 [manXa] is linked to D-Mannose 6-phosphate (relation type not given)
* ptsI -> mtp/XCR_3179 [ptsH] (phosphorylation)
* mtp/XCR_3179 [ptsH] -> XCR_2652 [fruA] (phosphorylation)
* D-Mannose is linked to XCR_3178 [manXa] (relation type not given)
* XCR_2651 [fruK] is linked to D-Fructose 1,6-bisphosphate (relation type not given)
* Nitrogen is linked to XCR_3175 [ptsN] (relation type not given)

Genes:
* ptsI (XCR_3180): phosphoenolpyruvate-protein phosphotransferase [K08483; EC 2.7.3.9]
* XCR_3179: phosphotransferase system HPr enzyme [K02784]
* XCR_3178: sugar transport protein [K02793; EC 2.7.1.191]
* mtp (XCR_2650): multiphosphoryl transfer protein [K02768, K08483, K11183, K23993; EC 2.7.1.202, 2.7.3.9, 2.7.1.202, 2.7.3.9, 2.7.1.202]
* XCR_2652: pts system fructose-specific eiibc component (eiibc-fru) [K02770; EC 2.7.1.202]
* XCR_2651: 1-phosphofructokinase [K00882; EC 2.7.1.56]
* XCR_3175: nitrogen regulatory IIA protein [K02806; EC 2.7.1.-]

Compounds on the reference map, across all species:
Pyruvate; D-Glucose; Ascorbate; Phosphoenolpyruvate; Sucrose; D-Glucose 6-phosphate; D-Fructose; D-Galactose; N-Acetyl-D-glucosamine; D-Mannose; Cellobiose; Maltose; Lactose; D-Mannose 6-phosphate; D-Glucosamine; D-Glucosamine 6-phosphate; N-Acetyl-D-glucosamine 6-phosphate; Mannitol; D-Mannitol 1-phosphate; alpha,alpha'-Trehalose 6-phosphate; Nitrogen; D-Sorbitol; alpha,alpha-Trehalose; D-Fructose 1-phosphate; Sorbitol 6-phosphate; D-Galactose 6-phosphate; N-Acetyl-D-galactosamine; Salicin; Sorbose; Chitobiose; Galactitol; D-Glucoside; D-Galactosamine; N-Acetylmuramate; Sorbose 1-phosphate; Maltose 6'-phosphate; 2-Amino-2-deoxy-D-gluconate; 6-Phospho-beta-D-glucosyl-(1,4)-D-glucose; Lactose 6'-phosphate; Arbutin; Arbutin 6-phosphate; Salicin 6-phosphate; Galactitol 1-phosphate; N-Acetyl-D-galactosamine 6-phosphate; D-Galactosamine 6-phosphate; 2-O-(alpha-D-Mannosyl)-D-glycerate; L-Ascorbate 6-phosphate; Fructoselysine; Fructoselysine 6-phosphate; Sucrose 6-phosphate; N-Acetylmuramic acid 6-phosphate; 2-O-(6-Phospho-alpha-mannosyl)-D-glycerate; D-Glucosaminate-6-phosphate; Glucoselysine; Glucoselysine-6-phosphate; N,N'-Diacetylchitobiose 6'-phosphate
